One subsystem of 2702.459 (emmamglass/bacterialvaginosis_interactions), a genome-scale metabolic model of Gardnerella vaginalis: 3 reactions and 4 genes.
The model file names no subsystems; reactions are grouped by the subsystem or pathway that their identifiers have in BiGG, VMH, KEGG or MetaCyc, so a group may be only a fragment of its pathway.
Identifiers like gva:HMPREF0424_0902 are KEGG genes, often of other species, which seem to stand in for this genome's matching genes.

1. Transketolase, Putative, EC 2.2.1.1
   D-fructose-6-phosphate + Glyceraldehyde3-phosphate ⇌ D-Erythrose4-phosphate + D-Xylulose5-phosphate  (cytosol)
   Genes: gva:HMPREF0424_0902 or apv:Apar_0129

2. Sedoheptulose 1,7-Bisphosphate D-Glyceraldehyde-3-Phosphate-Lyase, EC 4.1.2.-, 4.1.2.13
   Glycerone-phosphate + D-Erythrose4-phosphate ⇌ Sedoheptulose 1,7-bisphosphate  (cytosol)
   Genes: gva:HMPREF0424_0114

3. D-fructose-6-phosphate D-erythrose-4-phosphate-lyase (adding phosphate, acetyl-phosphate-forming), EC 4.1.2.22
   6-O-phosphonato-beta-D-fructofuranose + Phosphate → H2O + Acetylphosphate + D-Erythrose4-phosphate  (cytosol)
   Genes: gvg:HMPREF0421_20576

Subsystem: Carbon fixation in photosynthetic organisms